Caprolactam degradation in Mycobacterium tuberculosis (strain CCDC5079)
Subsystem of Path2Models BMID000000142638, a genome-scale metabolic model of Mycobacterium tuberculosis (strain CCDC5079). It holds 2 reactions and 24 genes.
The model assigns no subsystems; reactions are grouped by the KEGG pathway of their KEGG reaction, so a group may be only a fragment of its pathway. Arrows are two-way because the pipeline did not curate directions.

1. (3S)-3-hydroxyacyl-CoA hydro-lyase, EC 4.2.1.17
   H2O + 2,3-didehydroadipoyl-CoA <-> 3-hydroxyadipyl-CoA  (intracellular)
   Genes: CCDC5079_0207 or CCDC5079_0428 or CCDC5079_0589 or CCDC5079_0625 or CCDC5079_0627 or CCDC5079_0836 or CCDC5079_0896 or CCDC5079_0988 or CCDC5079_0989 or CCDC5079_1054 or CCDC5079_1055 or CCDC5079_1368 or CCDC5079_1789 or CCDC5079_2292 or CCDC5079_2462 or CCDC5079_2592 or CCDC5079_2796 or CCDC5079_3121 or CCDC5079_3257 or CCDC5079_3291 or CCDC5079_3502 or CCDC5079_0795
   KEGG R06942

2. (S)-3-hydroxyacyl-CoA:NAD+ oxidoreductase, EC 1.1.1.157, 1.1.1.35
   H(+) + NADH(2-) + 3-oxoadipyl-CoA(5-) <-> 3-hydroxyadipyl-CoA + NAD(+)  (intracellular)
   Genes: CCDC5079_0439 or CCDC5079_1591 or CCDC5079_0795
   KEGG R06941

Genes: CCDC5079_0207, CCDC5079_0428, CCDC5079_0589, CCDC5079_0625, CCDC5079_0627, CCDC5079_0836, CCDC5079_0896, CCDC5079_0988, CCDC5079_0989, CCDC5079_1054, CCDC5079_1055, CCDC5079_1368, CCDC5079_1789, CCDC5079_2292, CCDC5079_2462, CCDC5079_2592, CCDC5079_2796, CCDC5079_3121, CCDC5079_3257, CCDC5079_3291, CCDC5079_3502, CCDC5079_0795, CCDC5079_0439, CCDC5079_1591